Propanoate metabolism in Bacillus atrophaeus ATCC 49822 1
Subsystem of AGORA2 Bacillus atrophaeus ATCC 49822 1, a genome-scale metabolic model of Bacillus atrophaeus ATCC 49822 1, version 2.01. It holds 14 reactions and 29 genes.

1. 2-Hydroxybutyrate:NAD+ Oxidoreductase, EC 1.1.1.27
   2-Hydroxybutyrate + NAD+ <-> 2-Oxobutanoate + H+ + NADH  (cytosol)
   Genes: g.3133.peg.2193
   Rhea 36374; KEGG R01000; MetaNetX MNXR94796

2. Acetoacetyl Coenzyme A:Acetate Coa-Transferase, EC 6.2.1.16
   Acetoacetate + ATP + CoA -> Acetoacetyl-CoA + AMP + Diphosphate  (cytosol)
   Genes: (g.3133.peg.3096 or g.3133.peg.3289 or g.3133.peg.1862 or g.3133.peg.2651 or g.3133.peg.595 or g.3133.peg.2815 or g.3133.peg.1641 or g.3133.peg.3101 or g.3133.peg.3010 or g.3133.peg.3372 or g.3133.peg.3302 or g.3133.peg.2670 or g.3133.peg.3241 or g.3133.peg.1215 or g.3133.peg.2818 or g.3133.peg.3646 or g.3133.peg.2253) and g.3133.peg.3646
   Rhea 16120; KEGG R01357; MetaNetX MNXR95136

3. methylmalonyl-CoA epimerase, EC 5.1.99.1
   (R)-methylmalonyl-CoA(5-) <-> (S)-methylmalonyl-CoA(5-)  (cytosol)
   Genes: g.3133.peg.181
   MetaNetX MNXR83385

4. (S)-Methylmalonyl-CoA hydrolase
   H2O + (S)-methylmalonyl-CoA(5-) <-> Methylmalonate + CoA + H+  (cytosol)
   Genes: g.3133.peg.1959
   MetaNetX MNXR84987

5. S 2 Methyl 3 oxopropanoyl CoA pyruvate carboxyltransferase
   (S)-methylmalonyl-CoA(5-) + Pyruvate <-> Oxaloacetate + Propanoyl-CoA  (cytosol)
   Genes: g.3133.peg.1503
   MetaNetX MNXR84576

6. Malonyl CoA pyruvate carboxytransferase
   Malonyl-CoA + Pyruvate <-> Acetyl-CoA + Oxaloacetate  (cytosol)
   Genes: g.3133.peg.1503
   MetaNetX MNXR14578

7. 2-Methylcitrate Synthase, EC 2.3.3.5
   H2O + Oxaloacetate + Propanoyl-CoA -> 2-methylcitrate(3-) + CoA + H+  (cytosol)
   Genes: g.3133.peg.803
   Rhea 23783; KEGG R00931; MetaNetX MNXR101417

8. 2-methylcitrate dehydratase, EC 4.2.1.79
   2-methylcitrate(3-) -> (Z)-but-2-ene-1,2,3-tricarboxylate + H2O  (cytosol)
   Genes: g.3133.peg.75
   MetaNetX MNXR33677

9. 2-Methylisocitrate Dehydratase, EC 4.2.1.99
   (Z)-but-2-ene-1,2,3-tricarboxylate + H2O <-> (2S,3R)-3-hydroxybutane-1,2,3-tricarboxylate  (cytosol)
   Genes: g.3133.peg.3783
   MetaNetX MNXR3548

10. methylisocitrate lyase, EC 4.1.3.30
   (2S,3R)-3-hydroxybutane-1,2,3-tricarboxylate <-> Pyruvate + Succinate  (cytosol)
   Genes: g.3133.peg.810
   MetaNetX MNXR3442

11. Phosphate acetyltransferase, EC 2.3.1.8
   phosphate + Propanoyl-CoA -> CoA + Propanoyl phosphate  (cytosol)
   Genes: g.3133.peg.4146
   MetaNetX MNXR4501

12. Propionate kinase, EC 2.7.2.1
   ADP + Propanoyl phosphate <-> ATP + Propionate  (cytosol)
   Genes: g.3133.peg.3379
   MetaNetX MNXR4375

13. Acetate Coenzyme A Ligase (ADP-Forming), EC 6.2.1.13
   ATP + CoA + Propionate -> ADP + phosphate + Propanoyl-CoA  (cytosol)
   Genes: g.3133.peg.3964 and unknown gene
   MetaNetX MNXR95221

14. 3-Oxopropanoate:NADP+ oxidoreductase (decarboxylating, CoA-acetylating)
   CoA + 3-oxopropanoate + NADP+ <-> H+ + Malonyl-CoA + NADPH  (cytosol)
   Genes: g.3133.peg.1671
   MetaNetX MNXR8994